One subsystem of Path2Models BMID000000142315, a genome-scale metabolic model of Geobacter sulfurreducens (strain DL-1 / KN400): 17 reactions and 18 genes.
The model assigns no subsystems; reactions are grouped by the KEGG pathway of their KEGG reaction, so a group may be only a fragment of its pathway. Arrows are two-way because the pipeline did not curate directions.

1. alpha-D-Glucose 6-phosphate ketol-isomerase, EC 5.3.1.9
   beta-D-fructofuranose 6-phosphate(2-) <=> alpha-D-glucose 6-phosphate(2-)  (intracellular)
   Genes: KN400_1284

2. ATP:alpha-D-glucose 6-phosphotransferase, EC 2.7.1.1, 2.7.1.2
   H(+) + alpha-D-glucose 6-phosphate(2-) + ADP <=> ATP + alpha-D-glucose  (intracellular)
   Genes: KN400_1726

3. maltose glucohydrolase, EC 3.2.1.20
   maltose + H2O <=> 2 alpha-D-glucose  (intracellular)
   Genes: KN400_1159

4. alpha-D-Glucose 6-phosphate phosphohydrolase, EC 3.1.3.9
   H2O + alpha-D-glucose 6-phosphate(2-) <=> phosphate + alpha-D-glucose  (intracellular)
   Genes: KN400_1726

5. UDPglucose:D-glucose-6-phosphate 1-alpha-D-glucosyltransferase, EC 2.4.1.15
   H(+) + UDP + alpha,alpha-trehalose 6-phosphate(2-) <=> alpha-D-glucose 6-phosphate(2-) + UDP-D-glucose(2-)  (intracellular)
   Genes: KN400_2283

6. UTP:alpha-D-glucose-1-phosphate uridylyltransferase, EC 2.7.7.9
   H(+) + diphosphate(3-) + UDP-D-glucose(2-) <=> H(+) + UTP (3-) + alpha-D-glucose 1-phosphate(2-)  (intracellular)
   Genes: KN400_0840

7. CTP:alpha-D-glucose-1-phosphate cytidylyltransferase, EC 2.7.7.33
   H(+) + diphosphate(3-) + CDP-D-glucose(2-) <=> H(+) + CTP(3-) + alpha-D-glucose 1-phosphate(2-)  (intracellular)
   Genes: KN400_2958

8. 1,4-alpha-D-Glucan:orthophosphate alpha-D-glucosyltransferase, EC 2.4.1.1
   linear maltodextrin + alpha-D-glucose 1-phosphate(2-) <=> starch + phosphate  (intracellular)
   Genes: KN400_0339 or KN400_2088

9. 1,4-alpha-D-Glucan glucanohydrolase, EC 3.2.1.1
   starch <=> starch + H2O  (intracellular)
   Genes: KN400_2304

10. R09995
   alpha,alpha-trehalose <=> starch  (intracellular)
   Genes: KN400_2301 or KN400_2303

11. UDP-glucose:NAD+ 6-oxidoreductase, EC 1.1.1.22
   H2O + UDP-D-glucose(2-) + 2 NAD(+) <=> 3 H(+) + 2 NADH(2-) + UDP-alpha-D-glucuronate(3-)  (intracellular)
   Genes: KN400_1839

12. UDP-glucuronate 4-epimerase, EC 5.1.3.6
   UDP-alpha-D-galacturonate <=> UDP-alpha-D-glucuronate(3-)  (intracellular)
   Genes: KN400_2187

13. Trehalose-6-phosphate phosphohydrolase, EC 3.1.3.12
   H2O + alpha,alpha-trehalose 6-phosphate(2-) <=> alpha,alpha-trehalose + phosphate  (intracellular)
   Genes: KN400_2248 or KN400_2282

14. Maltose alpha-D-glucosylmutase, EC 5.4.99.16, 5.4.99.6
   alpha,alpha-trehalose <=> maltose  (intracellular)
   Genes: KN400_2304

15. 1,4-alpha-D-Glucan:1,4-alpha-D-glucan 4-alpha-D-glycosyltransferase, EC 2.4.1.25
   maltose <=> D-glucopyranose + linear maltodextrin  (intracellular)
   Genes: KN400_1159

16. ADP-glucose:1,4-alpha-D-glucan 4-alpha-D-glucosyltransferase, EC 2.4.1.21
   linear maltodextrin + ADP <=> ADP-D-glucose + linear maltodextrin  (intracellular)
   Genes: KN400_1003 or KN400_3187

17. 1,4-(1,3;1,4)-beta-D-Glucan 4-glucanohydrolase, EC 3.2.1.4, 3.2.1.91
   H2O + Cellulose <=> cellobiose + Cellulose  (intracellular)
   Genes: KN400_2143

Genes: KN400_1284, KN400_1726, KN400_0840, KN400_1839, KN400_2143, KN400_2958, KN400_2187, KN400_2283, KN400_2248, KN400_2282, KN400_2304, KN400_0339, KN400_2088, KN400_1159, KN400_1003, KN400_3187, KN400_2301, KN400_2303

Subsystem: Starch and sucrose metabolism